One subsystem of output (mishakula-group/BioEMMA_article), a genome-scale metabolic model of an organism or community that the file does not name: 11 reactions and 14 genes.

1. 1-(5-phospho-D-ribosyl)-ATP:diphosphate phospho-alpha-D-ribosyl-transferase, EC 2.4.2.17
   ATP + PRPP -> PPi + H+ + Phosphoribosyl-ATP  (cytosol)
   Genes: BJKHBEAE_04028 or BJKHBEAE_04030
   KEGG R01071; MetaNetX MNXR96132

2. Phosphoribosyl-ATP pyrophosphohydrolase, EC 3.6.1.31
   H2O + Phosphoribosyl-ATP -> PPi + 2 H+ + Phosphoribosyl-AMP  (cytosol)
   Genes: BJKHBEAE_04023
   KEGG R04035; MetaNetX MNXR103155

3. 1-(5-phospho-D-ribosyl)-AMP 1,6-hydrolase, EC 3.5.4.19
   H2O + Phosphoribosyl-AMP <-> phosphoribosylformiminoaicar-phosphate  (cytosol)
   Genes: BJKHBEAE_04023
   KEGG R04037; MetaNetX MNXR103154

4. N-(5'-Phospho-D-ribosylformimino)-5-amino-1- (5''-phospho-D-ribosyl)-4-imidazolecarboxamide ketol-isomerase, EC 5.3.1.16
   H+ + phosphoribosylformiminoaicar-phosphate <-> phosphoribulosylformimino-AICAR-phosphate  (cytosol)
   Genes: BJKHBEAE_00184 or BJKHBEAE_00777 or BJKHBEAE_02172 or BJKHBEAE_04025
   KEGG R04640; MetaNetX MNXR103169

5. Imidazole-glycerol-3-phosphate synthase, EC 4.3.2.10
   2 H+ + L-Glutamate + D-erythro-imidazol-glycerol-phosphate + AICAR <-> L-Glutamine + phosphoribulosylformimino-AICAR-phosphate  (cytosol)
   Genes: BJKHBEAE_04024 and BJKHBEAE_04026
   KEGG R04558; MetaNetX MNXR100811

6. L-Histidinol-phosphate phosphohydrolase, EC 3.1.3.15
   H2O + L-histidinol-phosphate -> Phosphate + L-Histidinol  (cytosol)
   Genes: BJKHBEAE_00779 or BJKHBEAE_02133 or BJKHBEAE_02450 or BJKHBEAE_04027
   KEGG R03013; MetaNetX MNXR100642

7. L-Histidinol:NAD+ oxidoreductase, EC 1.1.1.23
   H2O + 2 NAD + L-Histidinol -> 3 H+ + 2 NADH + L-Histidine  (cytosol)
   Genes: BJKHBEAE_04029
   KEGG R01158; MetaNetX MNXR100587

8. L-Histidinol:NAD+ oxidoreductase, EC 1.1.1.23
   NAD + L-Histidinol <-> H+ + NADH + L-Histidinal  (cytosol)
   Genes: BJKHBEAE_04029
   KEGG R03012; MetaNetX MNXR107887

9. L-Histidinal:NAD+ oxidoreductase, EC 1.1.1.23
   H2O + NAD + L-Histidinal -> 2 H+ + NADH + L-Histidine  (cytosol)
   Genes: BJKHBEAE_04029
   KEGG R01163; MetaNetX MNXR106847

10. 5-Amino-2-oxopentanoate:2-oxoglutarate aminotransferase, EC 2.6.1.9
   2-Oxoglutarate + L-histidinol-phosphate <-> L-Glutamate + imidazole acetol-phosphate  (cytosol)
   Genes: BJKHBEAE_04028
   KEGG R03243; MetaNetX MNXR95852

11. D-erythro-1-(Imidazol-4-yl)glycerol 3-phosphate hydro-lyase, EC 4.2.1.19
   D-erythro-imidazol-glycerol-phosphate -> H2O + imidazole acetol-phosphate  (cytosol)
   Genes: BJKHBEAE_04027
   KEGG R03457; MetaNetX MNXR100813

Subsystem: L-histidine biosynthesis